Cyanoamino acid metabolism in an organism or community that the file does not name
Subsystem of 1496.3075.PATRIC.KEGGprot.bhi (csbl/cdifficile_diet_interactions), a genome-scale metabolic model of an organism or community that the file does not name. It holds 5 reactions and 4 genes.
The model file names no subsystems; reactions are grouped by the subsystem or pathway that their identifiers have in BiGG, VMH, KEGG or MetaCyc, so a group may be only a fragment of its pathway.
Identifiers like cdf:CD630_28420 are KEGG genes, often of other species, which seem to stand in for this genome's matching genes.

- alpha-Aminopropiononitrile + 2 H2O + H+ <-> NH3 + D-Alanine in the cytosol. alpha-Aminopropiononitrile aminohydrolase (EC 3.5.5.1), encoded by cdf:CD630_28420 or lrs:PX52LOC_04805.
- 4-Amino-4-cyanobutanoic acid + 2 H2O <-> D-Glutamate + NH3 in the cytosol. gamma-Amino-gamma-cyanobutanoate aminohydrolase (EC 3.5.5.1), encoded by cdf:CD630_28420 or lrs:PX52LOC_04805.
- H2O + (R)-Prunasin <-> Mandelonitrile + ALPHA-D-GLUCOSE in the cytosol. (R)-Prunasin beta-D-glucohydrolase (EC 3.2.1.118), encoded by now:GBF35_11770.
- (R)-Prunasin + ALPHA-D-GLUCOSE <-> (R)-Amygdalin + H2O in the cytosol. amygdalin beta-glucosidase (EC 3.2.1.117), encoded by now:GBF35_11770.
- L-3-Cyanoalanine + L-Glutamate <-> gamma-Glutamyl-beta-cyanoalanine + H2O in the cytosol. (5-Glutamyl)-peptide:amino-acid 5-glutamyltransferase (EC 2.3.2.2), encoded by cdf:CD630_15340.

Genes: cdf:CD630_28420, lrs:PX52LOC_04805, now:GBF35_11770, cdf:CD630_15340